Pantothenate and CoA biosynthesis in Idiomarina piscisalsi
Subsystem of KBase model GCF_002211765.1, a genome-scale metabolic model of Idiomarina piscisalsi. It holds 9 reactions and 7 genes.
The model file names no subsystems; reactions are grouped by the subsystem or pathway that their identifiers have in BiGG, VMH, KEGG or MetaCyc, so a group may be only a fragment of its pathway.

reaction | equation | compartment | EC | gene rule | PMID
rxn06023_c0: CoA:apo-[acyl-carrier-protein] pantetheinephosphotransferase | CoA + apo-ACP <=> Adenosine 3-5-bisphosphate + ACP | cytosol | 2.7.8.-, 2.7.8.7 | CEW91_RS07360 | -
rxn12510_c0: ATP:pantothenate 4'-phosphotransferase | ATP + PAN <=> ADP + H+ + 4-phosphopantothenate | cytosol | 2.7.1.33 | CEW91_RS03020 | -
rxn09177_c0: (R)-4'-Phosphopantothenate:L-cysteine ligase | CTP + L-Cysteine + 4-phosphopantothenate => PPi + CMP + 2 H+ + (R)-4'-Phosphopantothenoyl-L-cysteine | cytosol | 6.3.2.5 | CEW91_RS11375 | -
rxn02341_c0: N-[(R)-4'-Phosphopantothenoyl]-L-cysteine carboxy-lyase | H+ + (R)-4'-Phosphopantothenoyl-L-cysteine => CO2 + Phosphopantetheine | cytosol | 4.1.1.36 | CEW91_RS11375 | -
rxn02175_c0: ATP:pantetheine-4'-phosphate adenylyltransferase | ATP + Phosphopantetheine <=> PPi + Dephospho-CoA | cytosol | 2.7.7.3 | CEW91_RS11210 | -
rxn00100_c0: ATP:dephospho-CoA 3'-phosphotransferase | ATP + Dephospho-CoA => ADP + CoA + H+ | cytosol | 2.7.1.24 | CEW91_RS10420 | -
rxn12512_c0: (R)-4'-Phosphopantothenate:L-cysteine ligase | ATP + L-Cysteine + 4-phosphopantothenate => PPi + AMP + 2 H+ + (R)-4'-Phosphopantothenoyl-L-cysteine | cytosol | 6.3.2.5, 6.3.2.51 | CEW91_RS11375 | -
rxn01790_c0: (R)-Pantoate:NADP+ 2-oxidoreductase | NADP + Pantoate <=> NADPH + H+ + 2-Dehydropantoate | cytosol | 1.1.1.169 | CEW91_RS03775 | -
rxn00912_c0: 5,10-Methylenetetrahydrofolate:3-methyl-2-oxobutanoate hydroxymethyltransferase | H2O + 3-Methyl-2-oxobutanoate + 5-10-Methylenetetrahydrofolate <=> Tetrahydrofolate + 2-Dehydropantoate | cytosol | 2.1.2.11 | CEW91_RS01855 | -

Genes: CEW91_RS11375, CEW91_RS10420, CEW91_RS11210, CEW91_RS07360, CEW91_RS03020, CEW91_RS03775, CEW91_RS01855